Valine, leucine and isoleucine biosynthesis in an organism or community that the file does not name
Subsystem of FNED7-bin-9_model_KBase_model (celawson87/reverseEcology), a genome-scale metabolic model of an organism or community that the file does not name. It holds 10 reactions and 8 genes.
The model file names no subsystems; reactions are grouped by the subsystem or pathway that their identifiers have in BiGG, VMH, KEGG or MetaCyc, so a group may be only a fragment of its pathway.

reaction | equation | compartment | EC | gene rule | PMID
acetyl CoA 3 methyl 2 oxobutanoate C acetyltransferase thioester hydrolysing carboxymethyl forming | H2O + Acetyl-CoA + 3-Methyl-2-oxobutanoate => CoA + H+ + 2-Isopropylmalate | cytosol_0 | 2.3.3.13, 4.1.3.12 | FNED7-bin-9.genome.CDS.2401 | -
2-Isopropylmalate hydro-lyase | 2-Isopropylmalate <=> H2O + 2-Isopropylmaleate | cytosol_0 | 4.2.1.33 | ((FNED7-bin-9.genome.CDS.1400 or FNED7-bin-9.genome.CDS.2339)) or ((FNED7-bin-9.genome.CDS.1399 or FNED7-bin-9.genome.CDS.2340)) or ((FNED7-bin-9.genome.CDS.1399 or FNED7-bin-9.genome.CDS.2340) and (FNED7-bin-9.genome.CDS.1400 or FNED7-bin-9.genome.CDS.2339)) | -
3-Isopropylmalate hydro-lyase | 3-Isopropylmalate <=> H2O + 2-Isopropylmaleate | cytosol_0 | 4.2.1.33 | ((FNED7-bin-9.genome.CDS.1400 or FNED7-bin-9.genome.CDS.2339)) or ((FNED7-bin-9.genome.CDS.2340 or FNED7-bin-9.genome.CDS.1399)) or ((FNED7-bin-9.genome.CDS.1400 or FNED7-bin-9.genome.CDS.2339) and (FNED7-bin-9.genome.CDS.2340 or FNED7-bin-9.genome.CDS.1399)) | -
(S)-2-Aceto-2-hydroxybutanoate:NADP+ oxidoreductase (isomerizing) | 2-Aceto-2-hydroxybutanoate <=> (R)-3-Hydroxy-3-methyl-2-oxopentanoate | cytosol_0 | 1.1.1.86, 5.4.99.3 | ((FNED7-bin-9.genome.CDS.1997)) or ((FNED7-bin-9.genome.CDS.1997)) | -
2 3 Dihydroxy 3 methylpentanoate NADP oxidoreductase isomerizing | NADP + 2,3-Dihydroxy-3-methylvalerate <=> NADPH + H+ + (R)-3-Hydroxy-3-methyl-2-oxopentanoate | cytosol_0 | 1.1.1.86 | ((FNED7-bin-9.genome.CDS.1997)) or ((FNED7-bin-9.genome.CDS.1997)) | -
3-Isopropylmalate:NAD+ oxidoreductase | NAD + 3-Isopropylmalate <=> NADH + H+ + 2-isopropyl-3-oxosuccinate | cytosol_0 | 1.1.1.85 | ((FNED7-bin-9.genome.CDS.1995)) or ((FNED7-bin-9.genome.CDS.1995)) | -
2-Oxo-4-methyl-3-carboxypentanoate decarboxylation | H+ + 2-isopropyl-3-oxosuccinate => CO2 + 4MOP | cytosol_0 | - | FNED7-bin-9.genome.CDS.1995 | -
2 3 Dihydroxy 3 methylpentanoate hydro lyase | 2,3-Dihydroxy-3-methylvalerate => H2O + 3MOP | cytosol_0 | 4.2.1.9 | FNED7-bin-9.genome.CDS.2000 | -
2R 3S 3 methylmalate NAD oxidoreductase | NADH + CO2 + 2-Oxobutyrate <=> NAD + D-erythro-3-Methylmalate | cytosol_0 | 1.1.1.85 | FNED7-bin-9.genome.CDS.1995 | -
2 3 Dihydroxy 3 methylbutanoate NADP oxidoreductase isomerizing | NADP + 2,3-Dihydroxy-isovalerate <=> NADPH + H+ + 2-Oxo-3-hydroxyisovalerate | cytosol_0 | 1.1.1.86 | ((FNED7-bin-9.genome.CDS.1997)) or ((FNED7-bin-9.genome.CDS.1997)) | -

Genes: FNED7-bin-9.genome.CDS.2401, FNED7-bin-9.genome.CDS.1997, FNED7-bin-9.genome.CDS.1400, FNED7-bin-9.genome.CDS.2339, FNED7-bin-9.genome.CDS.2340, FNED7-bin-9.genome.CDS.1399, FNED7-bin-9.genome.CDS.1995, FNED7-bin-9.genome.CDS.2000